Organism: Bacteroides oleiciplenus YIT 12058
Category: Metabolite Pathway / Metabolic
Propagated by homology from SMP0001902

Summary:
GTP, produced in the nucleotide de novo biosyntheis pathway, interacts with a water molecule through a GTP cyclohydrolase resulting in a formate, hydrogen ion and a 7,8-dihydroneopterin 3'-triphosphate. The latter compound interacts with a water molecule through a dihydroneopterin triphosphate pyrophosphohydrolase resulting in the release of a pyrophosphate, a hydrogen ion and a 7,8-dihydroneopterin 3'-phosphate. The latter compound interacts with water spontaneously resulting in the release of a phosphate and a 7,8 dihydroneopterin. The latter compound interacts with a dihydroneopterin aldolase resulting in the release of a glycolaldehyde and a 6-hydroxymethyl-7,8-dihydropterin. This compound then is then diphosphorylated by reacting with a ATP driven 6-hydroxymethyl-7,8-dihydropterin pyrophosphokinase resulting in the release of a hydrogen ion, an AMP and 6-hydroxymethyl-7,8-dihydropterin diphosphate. GTP interacts with a cyclic pyranopterin monophosphate synthase resulting in the release of a diphosphate and a cyclic pyranopterin phosphate. The latter compound interacts with a thiocarboxylated small subunit of molybdopterin synthase (a protein) and a water molecule through a molybdopterin synthase resulting in the release of 4 hydrogen ions, 2 small subunits of molybdopterin synthase and a molybdopterin. The molybdopterin interacts with an ATP and a hydrogen ion through a molybdopterin adenylyltransferase resulting in the release of a diphosphate and a molybdopterin adenine dinucleotide. The latter compound is then metabolized by a hydrogen ion and a molybdate through a molybdopterin molybdenumtransferase resulting in the release of an AMP, a water molecule and a molybdopterin cofactor. The molybdopterin cofactor can procede to the guanylyl molybdenum cofactor biosynthesis pathway or it can be metabolized into a cytidylyl molybdenum cofactor by interacting with a CTP and a hydrogen ion through a molybdenym cofactor cytidylyltransferase resulting in the release of a pyrophosphate and a cytidyllyl molybdenum cofactor

Pathway: GTP Degradation and Molybdenum Cofactor Biosynthesis (SMP0454498)